One subsystem of AGORA2 Escherichia coli O104 H4 str 11 02093, a genome-scale metabolic model of Escherichia coli O104 H4 str 11 02093, version 2.01: 205 reactions and 76 genes (part 2 of 2).

104. anteisoheptadecanoyl-phosphatidylserine decarboxylase, EC 4.1.1.65
   H+ + Phosphatidylserine (14-methyl-hexadecanoyl, anteiso-C17) -> CO2 + Phosphatidylethanolamine (14-methyl-hexadecanoyl, anteiso-C17)  (cytosol)
   Genes: BAE58_RS09745
   MetaNetX MNXR28690

105. isotetradecanoyl-glycerol-3-phosphate O-acyltransferase, EC 2.3.1.15
   Glycerol 3-phosphate + H+ + fa1coa,Iso-C14:0 CoA Isotetradecanoyl-CoA -> 1-isotetradecanoyl-sn-glycerol 3-phosphate (12-methyl-tridecanoyl, iso-C14) + CoA  (cytosol)
   Genes: (WP_001272796.1 or BAE58_RS07570) or (BAE58_RS00655 and BAE58_RS02085)
   MetaNetX MNXR28664

106. isotetradecanoyl-1-acylglycerol-3-phosphate O-acyltransferase, EC 2.3.1.51
   1-isotetradecanoyl-sn-glycerol 3-phosphate (12-methyl-tridecanoyl, iso-C14) + fa1coa,Iso-C14:0 CoA Isotetradecanoyl-CoA -> CoA + H+ + 1,2-diisotetradecanoyl-sn-glycerol 3-phosphate (12-methyl-tridecanoyl, iso-C14)  (cytosol)
   Genes: WP_000965703.1 or BAE58_RS01880
   MetaNetX MNXR28673

107. isotetradecanoyl-phosphatidate cytidylyltransferase, EC 2.7.7.41
   CTP + H+ + 1,2-diisotetradecanoyl-sn-glycerol 3-phosphate (12-methyl-tridecanoyl, iso-C14) -> CDP-1,2-diisotetradecanoylglycerol (12-methyl-tridecanoyl, iso-C14) + Diphosphate  (cytosol)
   Genes: BAE58_RS12000 or WP_000922446.1 or BAE58_RS09335
   MetaNetX MNXR80503

108. isotetradecanoyl-CDPdiacylglycerolsn-glycerol-3-phosphate 3-phosphatidyltransferase, EC 2.7.8.5
   CDP-1,2-diisotetradecanoylglycerol (12-methyl-tridecanoyl, iso-C14) + Glycerol 3-phosphate -> CMP + H+ + Phosphatidylglycerophosphate (12-methyltridecanoyl, iso-C14)  (cytosol)
   Genes: BAE58_RS21595 or WP_001160187.1 or BAE58_RS09330
   MetaNetX MNXR28718

109. isotetradecanoyl-Phosphatidylglycerophosphate phosphohydrolase, EC 3.1.3.27
   H2O + Phosphatidylglycerophosphate (12-methyltridecanoyl, iso-C14) -> Phosphatidylglycerol (12-methyltridecanoyl, iso-C14) + phosphate  (cytosol)
   Genes: (BAE58_RS13330 or WP_000154044.1) or (BAE58_RS08820 or WP_001256538.1)
   MetaNetX MNXR28724

110. isotetradecanoyl-CDPdiacylglycerol-serine O-phosphatidyltransferase, EC 2.7.8.8
   CDP-1,2-diisotetradecanoylglycerol (12-methyl-tridecanoyl, iso-C14) + L-serine -> CMP + H+ + Phosphatidylserine (12-methyl-tridecanoyl, iso-C14)  (cytosol)
   Genes: BAE58_RS25315
   MetaNetX MNXR28685

111. isotetradecanoyl-phosphatidylserine decarboxylase, EC 4.1.1.65
   H+ + Phosphatidylserine (12-methyl-tridecanoyl, iso-C14) -> CO2 + Phosphatidylethanolamine (12-methyl-tridecanoyl, iso-C14)  (cytosol)
   Genes: BAE58_RS09745
   MetaNetX MNXR28691

112. isopentadecanoyl-glycerol-3-phosphate O-acyltransferase, EC 2.3.1.15
   Glycerol 3-phosphate + H+ + fa3coa,Iso-C15:0 CoA Isopentadecanoyl-CoA -> 1-isopentadecanoyl-sn-glycerol 3-phosphate (13-methyl-tetradecanoyl, iso-C15) + CoA  (cytosol)
   Genes: (WP_001272796.1 or BAE58_RS07570) or (BAE58_RS00655 and BAE58_RS02085)
   MetaNetX MNXR28665

113. isopentadecanoyl-1-acylglycerol-3-phosphate O-acyltransferase, EC 2.3.1.51
   1-isopentadecanoyl-sn-glycerol 3-phosphate (13-methyl-tetradecanoyl, iso-C15) + fa3coa,Iso-C15:0 CoA Isopentadecanoyl-CoA -> CoA + H+ + 1,2-diisopentadecanoyl-sn-glycerol 3-phosphate (13-methyl-tetradecanoyl, iso-C15)  (cytosol)
   Genes: BAE58_RS01880 or WP_000965703.1
   MetaNetX MNXR28674

114. isopentadecanoyl-phosphatidate cytidylyltransferase, EC 2.7.7.41
   CTP + H+ + 1,2-diisopentadecanoyl-sn-glycerol 3-phosphate (13-methyl-tetradecanoyl, iso-C15) -> CDP-1,2-diisopentadecanoylglycerol (13-methyl-tetradecanoyl, iso-C15) + Diphosphate  (cytosol)
   Genes: BAE58_RS12000 or WP_000922446.1 or BAE58_RS09335
   MetaNetX MNXR80504

115. isopentadecanoyl-CDPdiacylglycerolsn-glycerol-3-phosphate 3-phosphatidyltransferase, EC 2.7.8.5
   CDP-1,2-diisopentadecanoylglycerol (13-methyl-tetradecanoyl, iso-C15) + Glycerol 3-phosphate -> CMP + H+ + Phosphatidylglycerophosphate (13-methyltetradecanoyl, iso-C15)  (cytosol)
   Genes: BAE58_RS21595 or WP_001160187.1 or BAE58_RS09330
   MetaNetX MNXR28719

116. isopentadecanoyl-Phosphatidylglycerophosphate phosphohydrolase, EC 3.1.3.27
   H2O + Phosphatidylglycerophosphate (13-methyltetradecanoyl, iso-C15) -> Phosphatidylglycerol (13-methyltetradecanoyl, iso-C15) + phosphate  (cytosol)
   Genes: (BAE58_RS13330 or WP_000154044.1) or (WP_001256538.1 or BAE58_RS08820)
   MetaNetX MNXR28725

117. isopentadecanoyl-CDPdiacylglycerol-serine O-phosphatidyltransferase, EC 2.7.8.8
   CDP-1,2-diisopentadecanoylglycerol (13-methyl-tetradecanoyl, iso-C15) + L-serine -> CMP + H+ + Phosphatidylserine (13-methyl-tetradecanoyl, iso-C15)  (cytosol)
   Genes: BAE58_RS25315
   MetaNetX MNXR28686

118. isopentadecanoyl-phosphatidylserine decarboxylase, EC 4.1.1.65
   H+ + Phosphatidylserine (13-methyl-tetradecanoyl, iso-C15) -> CO2 + Phosphatidylethanolamine (13-methyl-tetradecanoyl, iso-C15)  (cytosol)
   Genes: BAE58_RS09745
   MetaNetX MNXR28692

119. isohexadecanoyl-glycerol-3-phosphate O-acyltransferase, EC 2.3.1.15
   Glycerol 3-phosphate + H+ + fa6coa,Iso-C16:0 CoA Isohexadecanoyl-CoA -> 1-isohexadecanoyl-sn-glycerol 3-phosphate (14-methyl-pentadecanoyl, iso-C16) + CoA  (cytosol)
   Genes: (BAE58_RS07570 or WP_001272796.1) or (BAE58_RS02085 and BAE58_RS00655)
   MetaNetX MNXR28667

120. isohexadecanoyl-1-acylglycerol-3-phosphate O-acyltransferase, EC 2.3.1.51
   1-isohexadecanoyl-sn-glycerol 3-phosphate (14-methyl-pentadecanoyl, iso-C16) + fa6coa,Iso-C16:0 CoA Isohexadecanoyl-CoA -> CoA + H+ + 1,2-diisohexadecanoyl-sn-glycerol 3-phosphate (14-methyl-pentadecanoyl, iso-C16)  (cytosol)
   Genes: WP_000965703.1 or BAE58_RS01880
   MetaNetX MNXR28676

121. isohexadecanoyl-phosphatidate cytidylyltransferase, EC 2.7.7.41
   CTP + H+ + 1,2-diisohexadecanoyl-sn-glycerol 3-phosphate (14-methyl-pentadecanoyl, iso-C16) -> CDP-1,2-diisohexadecanoylglycerol (14-methyl-pentadecanoyl, iso-C16) + Diphosphate  (cytosol)
   Genes: BAE58_RS12000 or WP_000922446.1 or BAE58_RS09335
   MetaNetX MNXR80506

122. isohexadecanoyl-CDPdiacylglycerolsn-glycerol-3-phosphate 3-phosphatidyltransferase, EC 2.7.8.5
   CDP-1,2-diisohexadecanoylglycerol (14-methyl-pentadecanoyl, iso-C16) + Glycerol 3-phosphate -> CMP + H+ + Phosphatidylglycerophosphate (14-methylpentadecanoyl, iso-C16)  (cytosol)
   Genes: BAE58_RS09330 or WP_001160187.1 or BAE58_RS21595
   MetaNetX MNXR28721

123. isohexadecanoyl-Phosphatidylglycerophosphate phosphohydrolase, EC 3.1.3.27
   H2O + Phosphatidylglycerophosphate (14-methylpentadecanoyl, iso-C16) -> Phosphatidylglycerol (14-methylpentadecanoyl, iso-C16) + phosphate  (cytosol)
   Genes: (BAE58_RS13330 or WP_000154044.1) or (WP_001256538.1 or BAE58_RS08820)
   MetaNetX MNXR28727

124. isohexadecanoyl-CDPdiacylglycerol-serine O-phosphatidyltransferase, EC 2.7.8.8
   CDP-1,2-diisohexadecanoylglycerol (14-methyl-pentadecanoyl, iso-C16) + L-serine -> CMP + H+ + Phosphatidylserine (14-methyl-pentadecanoyl, iso-C16)  (cytosol)
   Genes: BAE58_RS25315
   MetaNetX MNXR28688

125. isohexadecanoyl-phosphatidylserine decarboxylase, EC 4.1.1.65
   H+ + Phosphatidylserine (14-methyl-pentadecanoyl, iso-C16) -> CO2 + Phosphatidylethanolamine (14-methyl-pentadecanoyl, iso-C16)  (cytosol)
   Genes: BAE58_RS09745
   MetaNetX MNXR28694

126. isoheptadecanoyl-glycerol-3-phosphate O-acyltransferase, EC 2.3.1.15
   Glycerol 3-phosphate + fa11coa, Iso-C17:0 CoA Isoheptadecanoyl-CoA -> 1-isoheptadecanoyl-sn-glycerol 3-phosphate (15-methyl-hexadecanoyl, iso-C17) + CoA  (cytosol)
   Genes: (BAE58_RS07570 or WP_001272796.1) or (BAE58_RS00655 and BAE58_RS02085)
   MetaNetX MNXR28662

127. isoheptadecanoyl-1-acylglycerol-3-phosphate O-acyltransferase, EC 2.3.1.51
   1-isoheptadecanoyl-sn-glycerol 3-phosphate (15-methyl-hexadecanoyl, iso-C17) + fa11coa, Iso-C17:0 CoA Isoheptadecanoyl-CoA -> CoA + 1,2-diisoheptadecanoyl-sn-glycerol 3-phosphate (15-methyl-hexadecanoyl, iso-C17)  (cytosol)
   Genes: WP_000965703.1 or BAE58_RS01880
   MetaNetX MNXR28672

128. isoheptadecanoyl-phosphatidate cytidylyltransferase, EC 2.7.7.41
   CTP + H+ + 1,2-diisoheptadecanoyl-sn-glycerol 3-phosphate (15-methyl-hexadecanoyl, iso-C17) -> CDP-1,2-diisoheptadecanoylglycerol (15-methyl-hexadecanoyl, iso-C17) + Diphosphate  (cytosol)
   Genes: BAE58_RS12000 or WP_000922446.1 or BAE58_RS09335
   MetaNetX MNXR80501

129. isoheptadecanoyl-CDPdiacylglycerolsn-glycerol-3-phosphate 3-phosphatidyltransferase, EC 2.7.8.5
   CDP-1,2-diisoheptadecanoylglycerol (15-methyl-hexadecanoyl, iso-C17) + Glycerol 3-phosphate -> CMP + H+ + Phosphatidylglycerophosphate (15-methyl-hexadecanoyl, iso-C17)  (cytosol)
   Genes: BAE58_RS21595 or BAE58_RS09330 or WP_001160187.1
   MetaNetX MNXR28716

130. isoheptadecanoyl-Phosphatidylglycerophosphate phosphohydrolase, EC 3.1.3.27
   H2O + Phosphatidylglycerophosphate (15-methyl-hexadecanoyl, iso-C17) -> Phosphatidylglycerol (15-methyl-hexadecanoyl, iso-C17) + phosphate  (cytosol)
   Genes: (WP_000154044.1 or BAE58_RS13330) or (WP_001256538.1 or BAE58_RS08820)
   MetaNetX MNXR28722

131. isoheptadecanoyl-CDPdiacylglycerol-serine O-phosphatidyltransferase, EC 2.7.8.8
   CDP-1,2-diisoheptadecanoylglycerol (15-methyl-hexadecanoyl, iso-C17) + L-serine -> CMP + H+ + Phosphatidylserine (15-methyl-hexadecanoyl, iso-C17)  (cytosol)
   Genes: BAE58_RS25315
   MetaNetX MNXR28683

132. isoheptadecanoyl-phosphatidylserine decarboxylase, EC 4.1.1.65
   H+ + Phosphatidylserine (15-methyl-hexadecanoyl, iso-C17) -> CO2 + Phosphatidylethanolamine (15-methyl-hexadecanoyl, iso-C17)  (cytosol)
   Genes: BAE58_RS09745
   MetaNetX MNXR28689

133. Glycerol-3-Phosphate Dehydrogenase (NAD), EC 1.1.1.94
   Glycerol 3-phosphate + NAD+ <-> Dihydroxyacetone phosphate + H+ + NADH  (cytosol)
   Genes: BAE58_RS05060 or BAE58_RS05060
   MetaNetX MNXR2438

134. Alkaline Phosphatase, EC 3.1.3.1
   Dihydroxyacetone phosphate + H2O -> glycerone + phosphate  (cytosol)
   Genes: WP_001351506.1 or BAE58_RS13150
   MetaNetX MNXR662

135. Acyl-CoA:glycerone-phosphate O-acyltransferase
   Acyl coenzyme A + Dihydroxyacetone phosphate <-> 1-acylglycerone 3-phosphate(2-) + CoA + H+  (cytosol)
   Genes: BAE58_RS07395 or WP_001122789.1

136. glycerol-3-phosphate dehydrogenase (NADP), EC 1.1.1.94
   Glycerol 3-phosphate + NADP+ -> Dihydroxyacetone phosphate + H+ + NADPH  (cytosol)
   Genes: BAE58_RS05060 or BAE58_RS05060
   Rhea 11099; KEGG R00844; MetaNetX MNXR99877

137. glycerol-3-phosphate dehydrogenase (ubiquinone-8), EC 1.1.99.5
   Glycerol 3-phosphate + Ubiquinone-8 -> Dihydroxyacetone phosphate + Ubiquinol-8  (cytosol)
   Genes: WP_000448139.1
   MetaNetX MNXR69074

138. glycerol-3-phosphate dehydrogenase (menaquinone-8), EC 1.1.99.5
   Glycerol 3-phosphate + Menaquinone 8 -> Dihydroxyacetone phosphate + Menaquinol 8  (cytosol)
   Genes: BAE58_RS03880 or ((WP_001209921.1 or BAE58_RS23485) and (BAE58_RS23480 or WP_000857257.1))
   MetaNetX MNXR26706

139. glycerol-3-phosphate dehydrogenase (demethylmenaquinone-8), EC 1.1.99.5
   2-Demethylmenaquinone 8 + Glycerol 3-phosphate -> 2-Demethylmenaquinol 8 + Dihydroxyacetone phosphate  (cytosol)
   Genes: BAE58_RS03880 or ((BAE58_RS23480 or WP_000857257.1) and (BAE58_RS23485 or WP_001209921.1))
   MetaNetX MNXR69075

140. glycerol 3 phosphate dehydrogenase FAD irreversible
   FAD + Glycerol 3-phosphate -> Dihydroxyacetone phosphate + FADH2  (cytosol)
   Genes: (WP_001209921.1 or BAE58_RS23485) or BAE58_RS03880 or (WP_000857257.1 or BAE58_RS23480) or WP_000448139.1

141. Glycerol:NADP+ Oxidoreductase, EC 1.1.1.72
   Glycerol + NADP+ <-> D-Glyceraldehyde + H+ + NADPH  (cytosol)
   Genes: WP_001058807.1

142. Phosphatidylserine syntase (n-C14:0), EC 2.7.8.8
   CDP-1,2-ditetradecanoylglycerol + L-serine -> CMP + H+ + phosphatidylserine (ditetradecanoyl, n-C14:0)  (cytosol)
   Genes: BAE58_RS25315
   MetaNetX MNXR69813

143. Phosphatidylserine decarboxylase (n-C14:0), EC 4.1.1.65
   H+ + phosphatidylserine (ditetradecanoyl, n-C14:0) -> CO2 + phosphatidylethanolamine (ditetradecanoyl, n-C14:0)  (cytosol)
   Genes: BAE58_RS09745
   MetaNetX MNXR69802

144. N-Acyl-L-amino-acid amidohydrolase
   N-Acyl-L-amino acid + H2O <-> R total + H+ + L-2-Amino acid  (cytosol)
   Genes: WP_001277801.1

145. 6-carboxyhexanoate-CoA ligase, EC 6.2.1.14
   ATP + CoA + Pimelate -> AMP + Pimeloyl-CoA + Diphosphate  (cytosol)
   MetaNetX MNXR1141

146. diacylglycerol kinase (n-C12:0), EC 2.7.1.107
   1,2-Diacyl-sn-glycerol (didodecanoyl, n-C12:0) + ATP -> ADP + H+ + 1,2-didodecanoyl-sn-glycerol 3-phosphate  (cytosol)
   Genes: WP_000002907.1 or BAE58_RS07575
   MetaNetX MNXR94179

147. diacylglycerol kinase (n-C14:0), EC 2.7.1.107
   1,2-Diacyl-sn-glycerol (ditetradecanoyl, n-C14:0) + ATP -> ADP + H+ + 1,2-ditetradecanoyl-sn-glycerol 3-phosphate  (cytosol)
   Genes: BAE58_RS07575 or WP_000002907.1
   MetaNetX MNXR94180

148. diacylglycerol kinase (n-C14:1), EC 2.7.1.107
   1,2-Diacyl-sn-glycerol (ditetradec-7-enoyl, n-C14:1) + ATP -> ADP + H+ + 1,2-ditetradec-7-enoyl-sn-glycerol 3-phosphate  (cytosol)
   Genes: BAE58_RS07575 or WP_000002907.1
   MetaNetX MNXR94181

149. diacylglycerol kinase (n-C16:0), EC 2.7.1.107
   1,2-Diacyl-sn-glycerol (dihexadecanoyl, n-C16:0) + ATP -> ADP + H+ + 1,2-dihexadecanoyl-sn-glycerol 3-phosphate  (cytosol)
   Genes: WP_000002907.1 or BAE58_RS07575
   MetaNetX MNXR82117

150. diacylglycerol kinase (n-C16:1), EC 2.7.1.107
   1,2-Diacyl-sn-glycerol (dihexadec-9-enoyl, n-C16:1) + ATP -> ADP + H+ + 1,2-dihexadec-9-enoyl-sn-glycerol 3-phosphate  (cytosol)
   Genes: WP_000002907.1 or BAE58_RS07575
   MetaNetX MNXR94182

151. diacylglycerol kinase (n-C18:0), EC 2.7.1.107
   1,2-Diacyl-sn-glycerol (dioctadecanoyl, n-C18:0) + ATP -> ADP + H+ + 1,2-dioctadecanoyl-sn-glycerol 3-phosphate  (cytosol)
   Genes: WP_000002907.1 or BAE58_RS07575
   MetaNetX MNXR94183

152. diacylglycerol kinase (n-C18:1), EC 2.7.1.107
   1,2-Diacyl-sn-glycerol (dioctadec-11-enoyl, n-C18:1) + ATP -> ADP + H+ + 1,2-dioctadec-11-enoyl-sn-glycerol 3-phosphate  (cytosol)
   Genes: BAE58_RS07575 or WP_000002907.1
   MetaNetX MNXR94184

153. Ethanolamine-Phosphate Cytidylyltransferase, EC 2.7.7.14
   (2-Aminoethyl)phosphonate + CTP + H+ -> CMP-2-aminoethylphosphonate + Diphosphate  (cytosol)
   Genes: BAE58_RS14370

154. Glycerophosphodiester Phosphodiesterase (Glycerophosphocholine), EC 3.1.4.2, 3.1.4.46
   sn-Glycero-3-phosphocholine + H2O -> Choline + Glycerol 3-phosphate + H+  (cytosol)
   Genes: (WP_000779084.1 or BAE58_RS03995 or WP_000073609.1) or BAE58_RS23470
   Rhea 16064; KEGG R01030; MetaNetX MNXR100410

155. Choline dehydrogenase (NADP)
   Choline + NADP+ <-> betaine aldehyde + H+ + NADPH  (cytosol)
   Genes: WP_000061766.1 or WP_001386983.1 or BAE58_RS04935 or BAE58_RS12890 or BAE58_RS08265 or WP_000737352.1 or BAE58_RS17475 or BAE58_RS10305 or BAE58_RS28260 or BAE58_RS06660

156. Phosphatidylcholine:Sterol O-Acyltransferase, EC 2.3.1.43
   cholesterol + Phosphatidylcholine -> lysophosphatidylcholine + cholesterol ester  (cytosol)
   Genes: WP_000118840.1 or BAE58_RS15410 or WP_000524972.1
   Rhea 21207; KEGG R02114

157. Lysolecithin 2,3-acylmutase
   2-Acyl-Sn-Glycero-3-Phosphocholine <-> lysophosphatidylcholine  (cytosol)
   Genes: WP_000071141.1 or BAE58_RS02695

158. anteisoheptadecanoyl-Diacylglycerol kinase, EC 2.7.1.107
   1,2-Dianteisoheptadecanoyl-sn-glycerol + ATP -> ADP + H+ + 1,2-dianteisoheptadecanoyl-sn-glycerol 3-phosphate (14-methyl-hexadecanoyl, anteiso-C17)  (cytosol)
   Genes: WP_000002907.1 or BAE58_RS07575
   MetaNetX MNXR28711

159. anteisopentadecanoyl-Diacylglycerol kinase, EC 2.7.1.107
   1,2-Dianteisopentadecanoyl-sn-glycerol + ATP -> ADP + H+ + 1,2-dianteisopentadecanoyl-sn-glycerol 3-phosphate (12-methyl-tetradecanoyl, anteiso-C15)  (cytosol)
   Genes: WP_000002907.1 or BAE58_RS07575
   MetaNetX MNXR28714

160. isoheptadecanoyl-Diacylglycerol kinase, EC 2.7.1.107
   1,2-Diisoheptadecanoyl-sn-glycerol + ATP -> ADP + H+ + 1,2-diisoheptadecanoyl-sn-glycerol 3-phosphate (15-methyl-hexadecanoyl, iso-C17)  (cytosol)
   Genes: WP_000002907.1 or BAE58_RS07575
   MetaNetX MNXR28710

161. isohexadecanoyl-Diacylglycerol kinase, EC 2.7.1.107
   1,2-Diisohexadecanoyl-sn-glycerol + ATP -> ADP + H+ + 1,2-diisohexadecanoyl-sn-glycerol 3-phosphate (14-methyl-pentadecanoyl, iso-C16)  (cytosol)
   Genes: WP_000002907.1 or BAE58_RS07575
   MetaNetX MNXR28715

162. isopentadecanoyl-Diacylglycerol kinase, EC 2.7.1.107
   1,2-Diisopentadecanoyl-sn-glycerol + ATP -> ADP + H+ + 1,2-diisopentadecanoyl-sn-glycerol 3-phosphate (13-methyl-tetradecanoyl, iso-C15)  (cytosol)
   Genes: WP_000002907.1 or BAE58_RS07575
   MetaNetX MNXR28713

163. isotetradecanoyl-Diacylglycerol kinase, EC 2.7.1.107
   1,2-Diisotetradecanoyl-sn-glycerol + ATP -> ADP + H+ + 1,2-diisotetradecanoyl-sn-glycerol 3-phosphate (12-methyl-tridecanoyl, iso-C14)  (cytosol)
   Genes: WP_000002907.1 or BAE58_RS07575
   MetaNetX MNXR28712

164. Lysophospholipase L1 (2-acylglycerophosphoethanolamine, n-C12:0), EC 3.1.1.5
   1-Acyl-sn-glycero-3-phosphoethanolamine (n-C12:0) + H2O -> laurate + sn-Glycero-3-phosphoethanolamine + H+  (cytosol)
   Genes: BAE58_RS06380 or WP_000487654.1
   MetaNetX MNXR94194

165. Glycerophosphodiester phosphodiesterase (Glycerophosphoethanolamine), EC 3.1.4.46
   sn-Glycero-3-phosphoethanolamine + H2O -> Ethanolamine + Glycerol 3-phosphate + H+  (cytosol)
   Genes: (WP_000073609.1 or WP_000779084.1 or BAE58_RS03995) or BAE58_RS23470
   MetaNetX MNXR2803

166. Lysophospholipase L1 (2-acylglycerophosphoethanolamine, n-C14:0), EC 3.1.1.5
   1-Acyl-sn-glycero-3-phosphoethanolamine (n-C14:0) + H2O -> sn-Glycero-3-phosphoethanolamine + H+ + tetradecanoate (n-C14:0)  (cytosol)
   Genes: BAE58_RS06380 or WP_000487654.1
   MetaNetX MNXR3277

167. Lysophospholipase L1 (2-acylglycerophosphoethanolamine, n-C14:1), EC 3.1.1.5
   1-Acyl-sn-glycero-3-phosphoethanolamine (n-C14:1) + H2O -> sn-Glycero-3-phosphoethanolamine + H+ + tetradecenoate (n-C14:1)  (cytosol)
   Genes: BAE58_RS06380 or WP_000487654.1
   MetaNetX MNXR94195

168. Lysophospholipase L1 (2-acylglycerophosphoethanolamine, n-C16:0), EC 3.1.1.5
   1-Acyl-sn-glycero-3-phosphoethanolamine (n-C16:0) + H2O -> sn-Glycero-3-phosphoethanolamine + H+ + Hexadecanoate (n-C16:0)  (cytosol)
   Genes: WP_000487654.1 or BAE58_RS06380
   MetaNetX MNXR3279

169. Lysophospholipase L1 (2-acylglycerophosphoethanolamine, n-C16:1), EC 3.1.1.5
   1-Acyl-sn-glycero-3-phosphoethanolamine (n-C16:1) + H2O -> sn-Glycero-3-phosphoethanolamine + H+ + Hexadecenoate (n-C16:1)  (cytosol)
   Genes: BAE58_RS06380 or WP_000487654.1
   MetaNetX MNXR94196

170. Lysophospholipase L1 (2-acylglycerophosphoethanolamine, n-C18:0), EC 3.1.1.5
   1-Acyl-sn-glycero-3-phosphoethanolamine (n-C18:0) + H2O -> sn-Glycero-3-phosphoethanolamine + H+ + octadecanoate (n-C18:0)  (cytosol)
   Genes: BAE58_RS06380 or WP_000487654.1
   MetaNetX MNXR80382

171. Lysophospholipase L1 (2-acylglycerophosphoethanolamine, n-C18:1), EC 3.1.1.5
   1-Acyl-sn-glycero-3-phosphoethanolamine (n-C18:1) + H2O -> sn-Glycero-3-phosphoethanolamine + H+ + octadecenoate (n-C18:1)  (cytosol)
   Genes: BAE58_RS06380 or WP_000487654.1
   MetaNetX MNXR80383

172. Lysophospholipase L1 (2-acylglycerophosphoglycerol, n-C12:0), EC 3.1.1.5
   1-Acyl-sn-glycero-3-phosphoglycerol (n-C12:0) + H2O -> laurate + Glycerophosphoglycerol + H+  (cytosol)
   Genes: WP_000487654.1 or BAE58_RS06380
   MetaNetX MNXR94197

173. Glycerophosphodiester phosphodiesterase (Glycerophosphoglycerol), EC 3.1.4.46
   Glycerophosphoglycerol + H2O -> Glycerol 3-phosphate + Glycerol + H+  (cytosol)
   Genes: (WP_000073609.1 or BAE58_RS03995 or WP_000779084.1) or BAE58_RS23470
   MetaNetX MNXR69183

174. Lysophospholipase L1 (2-acylglycerophosphoglycerol, n-C14:0), EC 3.1.1.5
   1-Acyl-sn-glycero-3-phosphoglycerol (n-C14:0) + H2O -> Glycerophosphoglycerol + H+ + tetradecanoate (n-C14:0)  (cytosol)
   Genes: WP_000487654.1 or BAE58_RS06380
   MetaNetX MNXR94198

175. Lysophospholipase L1 (2-acylglycerophosphoglycerol, n-C14:1), EC 3.1.1.5
   1-Acyl-sn-glycero-3-phosphoglycerol (n-C14:1) + H2O -> Glycerophosphoglycerol + H+ + tetradecenoate (n-C14:1)  (cytosol)
   Genes: BAE58_RS06380 or WP_000487654.1
   MetaNetX MNXR94199

176. Lysophospholipase L1 (2-acylglycerophosphoglycerol, n-C16:0), EC 3.1.1.5
   1-Acyl-sn-glycero-3-phosphoglycerol (n-C16:0) + H2O -> Glycerophosphoglycerol + H+ + Hexadecanoate (n-C16:0)  (cytosol)
   Genes: BAE58_RS06380 or WP_000487654.1
   MetaNetX MNXR94200

177. Lysophospholipase L1 (2-acylglycerophosphoglycerol, n-C16:1), EC 3.1.1.5
   1-Acyl-sn-glycero-3-phosphoglycerol (n-C16:1) + H2O -> Glycerophosphoglycerol + H+ + Hexadecenoate (n-C16:1)  (cytosol)
   Genes: BAE58_RS06380 or WP_000487654.1
   MetaNetX MNXR94201

178. Lysophospholipase L1 (2-acylglycerophosphoglycerol, n-C18:0), EC 3.1.1.5
   1-Acyl-sn-glycero-3-phosphoglycerol (n-C18:0) + H2O -> Glycerophosphoglycerol + H+ + octadecanoate (n-C18:0)  (cytosol)
   Genes: BAE58_RS06380 or WP_000487654.1
   MetaNetX MNXR94202

179. Lysophospholipase L1 (2-acylglycerophosphoglycerol, n-C18:1), EC 3.1.1.5
   1-Acyl-sn-glycero-3-phosphoglycerol (n-C18:1) + H2O -> Glycerophosphoglycerol + H+ + octadecenoate (n-C18:1)  (cytosol)
   Genes: WP_000487654.1 or BAE58_RS06380
   MetaNetX MNXR69346

180. Lysophospholipase L2 (2-acylglycerophosphotidate, n-C12:0), EC 3.1.1.5
   2-dodecanoyl-sn-glycerol 3-phosphate + H2O -> laurate + Glycerol 3-phosphate + 2 H+  (cytosol)
   Genes: WP_000487654.1 or BAE58_RS06380
   MetaNetX MNXR69347

181. Lysophospholipase L2 (2-acylglycerophosphotidate, n-C14:0), EC 3.1.1.5
   2-tetradecanoyl-sn-glycerol 3-phosphate + H2O -> Glycerol 3-phosphate + 2 H+ + tetradecanoate (n-C14:0)  (cytosol)
   Genes: WP_000487654.1 or BAE58_RS06380
   MetaNetX MNXR69348

182. Lysophospholipase L2 (2-acylglycerophosphotidate, n-C14:1), EC 3.1.1.5
   2-tetradec-7-enoyl-sn-glycerol 3-phosphate + H2O -> Glycerol 3-phosphate + 2 H+ + tetradecenoate (n-C14:1)  (cytosol)
   Genes: WP_000487654.1 or BAE58_RS06380
   MetaNetX MNXR69349

183. Lysophospholipase L2 (2-acylglycerophosphotidate, n-C16:0), EC 3.1.1.5
   2-hexadecanoyl-sn-glycerol 3-phosphate + H2O -> Glycerol 3-phosphate + 2 H+ + Hexadecanoate (n-C16:0)  (cytosol)
   Genes: BAE58_RS06380 or WP_000487654.1
   MetaNetX MNXR83224

184. Lysophospholipase L2 (2-acylglycerophosphotidate, n-C16:1), EC 3.1.1.5
   2-hexadec-9-enoyl-sn-glycerol 3-phosphate + H2O -> Glycerol 3-phosphate + 2 H+ + Hexadecenoate (n-C16:1)  (cytosol)
   Genes: BAE58_RS06380 or WP_000487654.1
   MetaNetX MNXR80385

185. Lysophospholipase L2 (2-acylglycerophosphotidate, n-C18:0), EC 3.1.1.5
   2-octadecanoyl-sn-glycerol 3-phosphate + H2O -> Glycerol 3-phosphate + 2 H+ + octadecanoate (n-C18:0)  (cytosol)
   Genes: BAE58_RS06380 or WP_000487654.1
   MetaNetX MNXR83225

186. Lysophospholipase L2 (2-acylglycerophosphotidate, n-C18:1), EC 3.1.1.5
   2-octadec-11-enoyl-sn-glycerol 3-phosphate + H2O -> Glycerol 3-phosphate + 2 H+ + octadecenoate (n-C18:1)  (cytosol)
   Genes: BAE58_RS06380 or WP_000487654.1
   MetaNetX MNXR69352

187. Lysophospholipase L2 (2-acylglycerophosphoethanolamine, n-C12:0), EC 3.1.1.5
   2-Acyl-sn-glycero-3-phosphoethanolamine (n-C12:0) + H2O -> laurate + sn-Glycero-3-phosphoethanolamine + H+  (cytosol)
   Genes: WP_000487654.1 or BAE58_RS06380
   MetaNetX MNXR94217

188. Lysophospholipase L2 (2-acylglycerophosphoethanolamine, n-C14:0), EC 3.1.1.5
   2-Acyl-sn-glycero-3-phosphoethanolamine (n-C14:0) + H2O -> sn-Glycero-3-phosphoethanolamine + H+ + tetradecanoate (n-C14:0)  (cytosol)
   Genes: WP_000487654.1 or BAE58_RS06380
   MetaNetX MNXR3312

189. Lysophospholipase L2 (2-acylglycerophosphoethanolamine, n-C14:1), EC 3.1.1.5
   2-Acyl-sn-glycero-3-phosphoethanolamine (n-C14:1) + H2O -> sn-Glycero-3-phosphoethanolamine + H+ + tetradecenoate (n-C14:1)  (cytosol)
   Genes: WP_000487654.1 or BAE58_RS06380
   MetaNetX MNXR94218

190. Lysophospholipase L2 (2-acylglycerophosphoethanolamine, n-C16:0), EC 3.1.1.5
   2-Acyl-sn-glycero-3-phosphoethanolamine (n-C16:0) + H2O -> sn-Glycero-3-phosphoethanolamine + H+ + Hexadecanoate (n-C16:0)  (cytosol)
   Genes: BAE58_RS06380 or WP_000487654.1
   MetaNetX MNXR69370

191. Lysophospholipase L2 (2-acylglycerophosphoethanolamine, n-C16:1), EC 3.1.1.5
   2-Acyl-sn-glycero-3-phosphoethanolamine (n-C16:1) + H2O -> sn-Glycero-3-phosphoethanolamine + H+ + Hexadecenoate (n-C16:1)  (cytosol)
   Genes: BAE58_RS06380 or WP_000487654.1
   MetaNetX MNXR94219

192. Lysophospholipase L2 (2-acylglycerophosphoethanolamine, n-C18:0), EC 3.1.1.5
   2-Acyl-sn-glycero-3-phosphoethanolamine (n-C18:0) + H2O -> sn-Glycero-3-phosphoethanolamine + H+ + octadecanoate (n-C18:0)  (cytosol)
   Genes: WP_000487654.1 or BAE58_RS06380
   MetaNetX MNXR69371

193. Lysophospholipase L2 (2-acylglycerophosphoethanolamine, n-C18:1), EC 3.1.1.5
   2-Acyl-sn-glycero-3-phosphoethanolamine (n-C18:1) + H2O -> sn-Glycero-3-phosphoethanolamine + H+ + octadecenoate (n-C18:1)  (cytosol)
   Genes: WP_000487654.1 or BAE58_RS06380
   MetaNetX MNXR94220

194. Lysophospholipase L2 (2-acylglycerophosphoglycerol, n-C12:0), EC 3.1.1.5
   2-Acyl-sn-glycero-3-phosphoglycerol (n-C12:0) + H2O -> laurate + Glycerophosphoglycerol + H+  (cytosol)
   Genes: WP_000487654.1 or BAE58_RS06380
   MetaNetX MNXR94221

195. Lysophospholipase L2 (2-acylglycerophosphoglycerol, n-C14:0), EC 3.1.1.5
   2-Acyl-sn-glycero-3-phosphoglycerol (n-C14:0) + H2O -> Glycerophosphoglycerol + H+ + tetradecanoate (n-C14:0)  (cytosol)
   Genes: BAE58_RS06380 or WP_000487654.1
   MetaNetX MNXR94222

196. Lysophospholipase L2 (2-acylglycerophosphoglycerol, n-C14:1), EC 3.1.1.5
   2-Acyl-sn-glycero-3-phosphoglycerol (n-C14:1) + H2O -> Glycerophosphoglycerol + H+ + tetradecenoate (n-C14:1)  (cytosol)
   Genes: WP_000487654.1 or BAE58_RS06380
   MetaNetX MNXR94223

197. Lysophospholipase L2 (2-acylglycerophosphoglycerol, n-C16:0), EC 3.1.1.5
   2-Acyl-sn-glycero-3-phosphoglycerol (n-C16:0) + H2O -> Glycerophosphoglycerol + H+ + Hexadecanoate (n-C16:0)  (cytosol)
   Genes: WP_000487654.1 or BAE58_RS06380
   MetaNetX MNXR94224

198. Lysophospholipase L2 (2-acylglycerophosphoglycerol, n-C16:1), EC 3.1.1.5
   2-Acyl-sn-glycero-3-phosphoglycerol (n-C16:1) + H2O -> Glycerophosphoglycerol + H+ + Hexadecenoate (n-C16:1)  (cytosol)
   Genes: WP_000487654.1 or BAE58_RS06380
   MetaNetX MNXR94225

199. Lysophospholipase L2 (2-acylglycerophosphoglycerol, n-C18:0), EC 3.1.1.5
   2-Acyl-sn-glycero-3-phosphoglycerol (n-C18:0) + H2O -> Glycerophosphoglycerol + H+ + octadecanoate (n-C18:0)  (cytosol)
   Genes: BAE58_RS06380 or WP_000487654.1
   MetaNetX MNXR94226

200. Lysophospholipase L2 (2-acylglycerophosphoglycerol, n-C18:1), EC 3.1.1.5
   2-Acyl-sn-glycero-3-phosphoglycerol (n-C18:1) + H2O -> Glycerophosphoglycerol + H+ + octadecenoate (n-C18:1)  (cytosol)
   Genes: BAE58_RS06380 or WP_000487654.1
   MetaNetX MNXR94227

201. Serine-phosphoethanolamine ethanolaminephosphohydrolase
   H2O + Serine phosphoethanolamine <-> O-phosphonatoethanaminium(1-) + H+ + L-serine  (cytosol)
   Genes: BAE58_RS01940

202. Phosphoethanolamine Cytidyltransferase, EC 2.7.7.14
   CTP + O-phosphonatoethanaminium(1-) + H+ -> CDP-ethanolamine(1-) + Diphosphate  (cytosol)
   Genes: BAE58_RS14370
   Rhea 24595; KEGG R02038; MetaNetX MNXR102498

203. Alkyl Acylglycerol Phosphoethanolamine Transferase
   1-alkyl 2-acylglycerol + CDP-ethanolamine(1-) + H+ -> 1-alkyl 2-acylglycerol 3-phosphoethanolamine + CMP + H2O  (cytosol)
   Genes: BAE58_RS11565 or WP_000964131.1

204. S-Adenosyl-L-Methionine:Ethanolamine-Phosphate N-Methyltransferase, EC 2.1.1.103
   S-Adenosyl-L-methionine + O-phosphonatoethanaminium(1-) <-> N-methylethanolaminium phosphate(1-) + S-Adenosyl-L-homocysteine + H+  (cytosol)
   Genes: WP_000139040.1
   KEGG R02037; MetaNetX MNXR105345

205. CTP:N-methylethanolamine-phosphate cytidylyltransferase
   N-methylethanolaminium phosphate(1-) + CTP + H+ <-> CDP-N-methylethanolamine + Diphosphate  (cytosol)
   Genes: BAE58_RS26050 or WP_000246138.1

Subsystem: Glycerophospholipid metabolism